One subsystem of AGORA2 Helicobacter pylori India7, a genome-scale metabolic model of Helicobacter pylori India7, version 2.01: 10 reactions and 10 genes.
Reactions are grouped by the subsystem they have in other AGORA2 strains.

1. L-alanine dehydrogenase, EC 1.4.1.1
   L-alanine + H2O + NAD+ => H+ + NADH + Ammonium + Pyruvate  (cytoplasm)
   Genes: 907238.3.1470.peg

2. Alanine Racemase, EC 5.1.1.1
   L-alanine <=> D-alanine  (cytoplasm)
   Genes: 907238.3.955.peg

3. D-alanine--D-alanine ligase (EC 6.3.2.4)
   2 D-alanine + ATP => ADP + D-Alanyl-D-alanine + H+ + phosphate  (cytoplasm)

4. D-Amino acid dehydrogenase, EC 1.4.99.1
   D-alanine + FAD + H2O => FADH2 + Ammonium + Pyruvate  (cytoplasm)
   Genes: HPIN_RS04600

5. Argininosuccinate Lyase, EC 4.3.2.1
   N(omega)-(L-Arginino)succinate <=> L-arginine + Fumarate  (cytoplasm)
   Genes: 907238.3.1096_25.peg

6. L Aspartate ammonia ligase ADP forming, irreversible
   L-aspartate + ATP + Ammonium => ADP + L-asparagine + H+ + phosphate  (cytoplasm)
   Genes: WP_001197159.1

7. L-Asparagine:hydroxylamine gamma-aspartyltransferase
   L-asparagine + H+ + Hydroxylamine <=> L-Aspartylhydroxamate + Ammonium  (cytoplasm)
   Genes: WP_000117429.1

8. L-Asparagine Amidohydrolase / Cyanoamino Acid Metabolism / Nitrogen Metabolism Ec:3.5.1.1 Ec:3.5.1.38
   L-asparagine + H2O => L-aspartate + Ammonium  (cytoplasm)
   Genes: 907238.3.604_15.peg

9. L-aspartase, EC 4.3.1.1
   L-aspartate => Fumarate + Ammonium  (cytoplasm)
   Genes: WP_001217495.1 or HPIN_RS03280

10. Aspartate Transaminase, EC 2.6.1.1
   2-Oxoglutarate + L-aspartate <=> L-glutamate + Oxaloacetate  (cytoplasm)
   Genes: 907238.3.656.peg

Subsystem: Alanine and aspartate metabolism